Glyoxylate and dicarboxylate metabolism in Lactobacillus delbrueckii subsp. bulgaricus 2038
Subsystem of Lactobacillus delbrueckii subsp. bulgaricus 2038 (Tjmoutinho/Lactobacillus), a genome-scale metabolic model of Lactobacillus delbrueckii subsp. bulgaricus 2038. It holds 4 reactions and 3 genes.
The model file names no subsystems; reactions are grouped by the subsystem or pathway that their identifiers have in BiGG, VMH, KEGG or MetaCyc, so a group may be only a fragment of its pathway.

1. glycine synthase (rxn00908_c), EC 1.4.4.2, 1.8.1.4, 2.1.2.10
   NAD + Glycine + Tetrahydrofolate <=> NADH + CO2 + NH3 + 5-10-Methylenetetrahydrofolate  (cytosol)
   Genes: 353496_._3_._peg_._1351

2. 2-Phosphoglycolate phosphohydrolase (rxn00980_c), EC 3.1.3.18
   H2O + 2-Phosphoglycolate => Phosphate + Glycolate  (cytosol)
   Genes: 353496_._3_._peg_._1089

3. Glycolate:NADP+ oxidoreductase (rxn00324_c), EC 1.1.1.26, 1.1.1.79
   NADP + Glycolate <=> NADPH + Glyoxalate + H+  (cytosol)
   Genes: 353496_._3_._peg_._756 and 353496_._3_._peg_._756

4. Glycolate:NAD+ oxidoreductase (rxn00512_c), EC 1.1.1.26, 1.1.1.29, 1.1.99.14
   NAD + Glycolate <=> NADH + Glyoxalate + H+  (cytosol)
   Genes: (353496_._3_._peg_._756 and 353496_._3_._peg_._756) or 353496_._3_._peg_._756

Genes: 353496_._3_._peg_._756, 353496_._3_._peg_._1351, 353496_._3_._peg_._1089